One subsystem of 179636.0 (lanl/friendlyNets), a genome-scale metabolic model of Alicycliphilus denitrificans: 10 reactions and 8 genes.
The model file names no subsystems; reactions are grouped by the subsystem or pathway that their identifiers have in BiGG, VMH, KEGG or MetaCyc, so a group may be only a fragment of its pathway.

1. rxn41452_c0, EC 2.1.1.197
   S-Adenosyl-L-methionine + Malonyl-acyl-carrierprotein- <-> S-Adenosyl-homocysteine + Malonyl-acp-methyl-ester  (cytosol)
   Genes: QKD45352.1

2. 3-oxo-glutaryl-[acp] methyl ester synthase
   Malonyl-acp-methyl-ester + Malonyl-acyl-carrierprotein- <-> CO2 + ACP + 3-Ketoglutaryl-ACP-methyl-ester  (cytosol)
   Genes: QKD45063.1 or QKD42741.1

3. 3-oxo-glutaryl-[acp] methyl ester reductase, EC 1.1.1.100
   3-Ketoglutaryl-ACP-methyl-ester + NADPH + H+ <-> 3-Hydroxyglutaryl-ACP-methyl-ester + NADP  (cytosol)
   Genes: QKD45065.1

4. RXN-11477, EC 4.2.1.59
   3-Hydroxyglutaryl-ACP-methyl-ester -> H2O + Enoylglutaryl-ACP-methyl-esters  (cytosol)
   Genes: QKD43510.1

5. RXN-11478, EC 1.3.1.10
   Enoylglutaryl-ACP-methyl-esters + NADPH + H+ <-> Glutaryl-ACP-methyl-esters + NADP  (cytosol)
   Genes: QKD45871.1 or QKD43807.1

6. RXN-11479, EC 2.3.1.41
   Malonyl-acyl-carrierprotein- + Glutaryl-ACP-methyl-esters -> CO2 + ACP + 3-Ketopimeloyl-ACP-methyl-esters  (cytosol)
   Genes: QKD42741.1

7. 3-oxo-pimeloyl-[acp] methyl ester reductase, EC 1.1.1.100
   3-Ketopimeloyl-ACP-methyl-esters + NADPH + H+ <-> NADP + 3-hydroxypimeloyl-ACP-methyl-esters  (cytosol)
   Genes: QKD45065.1

8. RXN-11481, EC 4.2.1.59
   3-hydroxypimeloyl-ACP-methyl-esters -> H2O + Enoylpimeloyl-ACP-methyl-esters  (cytosol)
   Genes: QKD43510.1

9. RXN-11482, EC 1.3.1.10
   Enoylpimeloyl-ACP-methyl-esters + NADPH + H+ <-> O-[S-(6-methoxycarbonylhexanoyl)pantetheine-4'-phosphoryl]-L-serine(1-) residue + NADP  (cytosol)
   Genes: QKD45871.1 or QKD43807.1

10. biotin synthase, EC 2.8.1.6
   Dethiobiotin + 2 S-Adenosyl-L-methionine + L-Cysteine -> L-Alanine + 2 L-Methionine + BIOT + 2 5'-Deoxyadenosine  (cytosol)
   Genes: QKD44184.1

Genes: QKD45065.1, QKD45871.1, QKD43807.1, QKD43510.1, QKD45063.1, QKD42741.1, QKD45352.1, QKD44184.1

Subsystem: biotin biosynthesis I